One subsystem of eiAC560 (shakyawar/SupplMaterial_PhD), a genome-scale metabolic model of Leishmania major strain Friedlin: 12 reactions and 7 genes.
The model file names no subsystems; reactions are grouped by the subsystem or pathway that their identifiers have in BiGG, VMH, KEGG or MetaCyc, so a group may be only a fragment of its pathway.

reaction | equation | compartment | EC | gene rule | PMID
Glucose-6-phosphatedehydrogenase,glycosomal | beta D Glucose 6 phosphate + NADP+ → H + 6 phospho D glucono 1 5 lactone + Nicotinamide adenine dinucleotide phosphate reduced | glycosome | 1.1.1.49 | LmjF34.0080 | -
6-phosphogluconolactonase,glycosomal | 6 phospho D glucono 1 5 lactone + H2O → 6 Phospho D gluconate + H | glycosome | 3.1.1.31 | LmjF26.2700 | -
G6PDH1 | beta D Glucose 6 phosphate + NADP+ → 6 phospho D glucono 1 5 lactone + Nicotinamide adenine dinucleotide phosphate reduced + H | cytoplasm | 1.1.1.49 | LmjF34.0080 | -
6-phosphogluconolactonase | 6 phospho D glucono 1 5 lactone + H2O → 6 Phospho D gluconate + H | cytoplasm | 3.1.1.31 | LmjF26.2700 | -
DRPAr | 2 Deoxy D ribose 5 phosphate ⇌ Glyceraldehyde 3 phosphate + Acetaldehyde | cytoplasm | 4.1.2.4 | LmjF06.1070 | -
Transketolase | D Xylulose 5 phosphate + D Erythrose 4 phosphate ⇌ D Fructose 6 phosphate + Glyceraldehyde 3 phosphate | cytoplasm | 2.2.1.1 | LmjF24.2060 | -
Transketolase | alpha D Ribose 5 phosphate + D Xylulose 5 phosphate ⇌ Glyceraldehyde 3 phosphate + Sedoheptulose 7 phosphate | cytoplasm | 2.2.1.1 | LmjF24.2060 | -
Ribose-5-phosphate isomerase | alpha D Ribose 5 phosphate ⇌ D Ribulose 5 phosphate | cytoplasm | 5.3.1.6 | LmjF28.1970 | -
Ribulose 5-phosphate 3-epimerase | D Ribulose 5 phosphate ⇌ D Xylulose 5 phosphate | cytoplasm | 5.1.3.1 | LmjF33.1570 | -
Ribulose5-phosphate3-epimerase,glycosomal | D Ribulose 5 phosphate ⇌ D Xylulose 5 phosphate | glycosome | 5.1.3.1 | LmjF35.3680 | -
Transketolase,glycosomal | alpha D Ribose 5 phosphate + D Xylulose 5 phosphate ⇌ Sedoheptulose 7 phosphate + Glyceraldehyde 3 phosphate | glycosome | 2.2.1.1 | LmjF24.2060 | -
Transketolase,glycosomal | D Erythrose 4 phosphate + D Xylulose 5 phosphate ⇌ Glyceraldehyde 3 phosphate + D Fructose 6 phosphate | glycosome | 2.2.1.1 | LmjF24.2060 | -

Genes: LmjF34.0080, LmjF06.1070, LmjF28.1970, LmjF33.1570, LmjF26.2700, LmjF24.2060, LmjF35.3680

Subsystem: Pentose phosphate pathway